Reactions with no subsystem in Pseudocoprococcus catus GD/7 (part 6 of 12)
Subsystem of communityA_717962_3_modelXA_1000569_4_model (LuisSoares/MMinte), a genome-scale metabolic model of Pseudocoprococcus catus GD/7. It holds 1990 reactions and 1418 genes.

- Phosphate + Glycogen <-> Glucose 1 phosphate + glycogenn 1 in the cytosol_0. 1 4 alpha glucan branching enzyme, encoded by fig|717962.3.peg.2714.
- Glucose 1 phosphate + TTP <-> PPi + dTDPglucose in the cytosol_0. dTTP alpha D glucose 1 phosphate thymidylyltransferase, encoded by (fig|717962.3.peg.213) or RefSeq.717962.3.FP929038.CDS.422846.423742.fwd.
- dTDPglucose -> H2O + dTDP 4 oxo 6 deoxy D glucose in the cytosol_0. dTDPglucose 4 6 hydro lyase, encoded by RefSeq.717962.3.FP929038.CDS.423787.424806.fwd or (fig|717962.3.peg.214) or (fig|717962.3.peg.556).
- dTDP 4 oxo 6 deoxy D glucose <-> dTDP 4 oxo L rhamnose in the cytosol_0. dTDP 4 dehydro 6 deoxy D glucose 3 5 epimerase, encoded by RefSeq.717962.3.FP929038.CDS.425764.426363.fwd or (fig|717962.3.peg.216).
- NADP + dTDP rhamnose <-> NADPH + H + dTDP 4 oxo L rhamnose in the cytosol_0. dTDP 6 deoxy L mannose NADP 4 oxidoreductase, encoded by ((fig|717962.3.peg.2640) or (fig|717962.3.peg.215) or RefSeq.717962.3.FP929038.CDS.2786646.2787494.fwd or RefSeq.717962.3.FP929038.CDS.424828.425742.fwd) or ((fig|717962.3.peg.2640) or (fig|717962.3.peg.215) or RefSeq.717962.3.FP929038.CDS.2786646.2787494.fwd or RefSeq.717962.3.FP929038.CDS.424828.425742.fwd).
- D Glucose + H + Phosphoramidate <-> NH3 + Glucose 1 phosphate in the cytosol_0. phosphoramidate hexose 1 phosphotransferase, encoded by RefSeq_._717962_._3_._FP929038_._CDS_._1884981_._1885361_._fwd.
- D Glucose <-> beta D Glucose in the cytosol_0. D glucose 1 epimerase, encoded by fig|717962.3.peg.2369.
- H2O + 3 Ketolactose <-> beta D Glucose + 3 Keto beta D galactose in the cytosol_0. 3 Ketolactose galactohydrolase, encoded by fig|717962.3.peg.269.
- Maltose + Maltohexaose <-> D Glucose + Maltoheptaose in the cytosol_0. Amylomaltase maltohexaose, encoded by (fig|717962.3.peg.1117) or (fig|717962.3.peg.610).
- H2O + GA1 <-> Galactose + GA2 in the cytosol_0. Gal beta1 3GalNAc beta1 4Gal beta1 4Glc beta1 1Cer galactohydrolase, encoded by fig|717962.3.peg.269.
- ATP + Galactose <-> ADP + H + D Galactose 1 phosphate in the cytosol_0. ATP D galactose 1 phosphotransferase, encoded by RefSeq.717962.3.FP929038.CDS.23330.24496.fwd or (fig|717962.3.peg.22).
- H2O + GM1 <-> Galactose + GM2 in the cytosol_0. D Galactosyl N acetyl D galactosaminyl N acetylneuraminyl D galactosyl D glucosylceramide galactohydrolase, encoded by fig|717962.3.peg.269.
- H2O + LacCer <-> beta D Galactose + Glucocerebroside in the cytosol_0. R06099, encoded by fig|717962.3.peg.269.
- ATP + CMP + H <-> ADP + CDP in the cytosol_0. ATP CMP phosphotransferase, encoded by (fig|717962.3.peg.1898) or (fig|717962.3.peg.1681) or (fig|717962.3.peg.2831) or (fig|717962.3.peg.1110) or RefSeq.717962.3.FP929038.CDS.2048442.2049026.fwd or (fig|717962.3.peg.1155) or RefSeq.717962.3.FP929038.CDS.1309840.1310463.fwd or RefSeq.717962.3.FP929038.CDS.1364938.1365567.fwd or RefSeq.717962.3.FP929038.CDS.1907012.1907677.fwd.
- ATP + CoA + fa6 -> PPi + AMP + fa6coa in the cytosol_0. FACOAL160ISO, encoded by (fig|717962.3.peg.1560) or (fig|717962.3.peg.364).
- UDP apiose + Cosmetin <-> UDP + Apiin in the cytosol_0. UDP apiose apigenin 7 O beta D glucoside 2 O beta D apiofuranosyltransferase, encoded by (fig|717962.3.peg.2384) or RefSeq.717962.3.FP929038.CDS.2517600.2518733.rev.
- H2O + NAD + trans 2 Methyl 5 isopropylhexa 2 5 dienal <-> NADH + 2 H + trans 2 Methyl 5 isopropylhexa 2 5 dienoic acid in the cytosol_0. trans 2 Methyl 5 isopropylhexa 2 5 dienal dehydrogenase, encoded by fig|717962.3.peg.3175.
- -> DNA replication in the cytosol_0. DNA replication, encoded by ((fig|717962.3.peg.296) or RefSeq.717962.3.FP929038.CDS.512467.515016.rev or (fig|717962.3.peg.2750)) and ((fig|717962.3.peg.2751) or (fig|717962.3.peg.297) or RefSeq.717962.3.FP929038.CDS.515052.516962.rev) and ((fig|717962.3.peg.2494) or RefSeq.717962.3.FP929038.CDS.1731045.1732826.fwd or (fig|717962.3.peg.2685) or (fig|717962.3.peg.1504) or (fig|717962.3.peg.636)) and unknown gene and ((fig|717962.3.peg.417) or (fig|717962.3.peg.662)) and unknown gene and ((fig|717962.3.peg.2524) or (fig|717962.3.peg.972) or (fig|717962.3.peg.2875) or (fig|717962.3.peg.1876)) and (fig|717962.3.peg.1558) and ((fig|717962.3.peg.1968) or (fig|717962.3.peg.1330) or (fig|717962.3.peg.3238) or RefSeq.717962.3.FP929038.CDS.3422968.3423594.fwd or (fig|717962.3.peg.1952) or RefSeq.717962.3.FP929038.CDS.2110334.2110975.rev) and (RefSeq.717962.3.FP929038.CDS.1892966.1893547.fwd or (fig|717962.3.peg.1668)) and unknown gene and (fig|717962.3.peg.320) and (fig|717962.3.peg.1667) and unknown gene and (fig|717962.3.peg.2175) and (fig|717962.3.peg.302) and (fig|717962.3.peg.2753) and (fig|717962.3.peg.182) and (fig|717962.3.peg.301) and (fig|717962.3.peg.2405) and (fig|717962.3.peg.873) and unknown genes.
- ATP + Guanidinoethyl methyl phosphate <-> ADP + H + N Phosphoguanidinoethyl methyl phosphate in the cytosol_0. ATP guanidinoethyyl methyl phosphate phosphotransferase, encoded by (fig|717962.3.peg.1487) or RefSeq.717962.3.FP929038.CDS.1710853.1712985.fwd.
- H2O + ATP + GTP + Sulfate <-> Phosphate + PPi + GDP + H + APS in the cytosol_0. Sulfate adenyltransferase, encoded by unknown gene and (fig|717962.3.peg.1980).
- ATP + Sulfate <-> PPi + APS in the cytosol_0. ATP sulfate adenylyltransferase, encoded by fig|717962.3.peg.1980.
- ATP + H + dCMP <-> ADP + dCDP in the cytosol_0. ATP dCMP phosphotransferase, encoded by (fig|717962.3.peg.1898) or (fig|717962.3.peg.1681) or (fig|717962.3.peg.2831) or (fig|717962.3.peg.1110) or RefSeq.717962.3.FP929038.CDS.2048442.2049026.fwd or (fig|717962.3.peg.1155) or RefSeq.717962.3.FP929038.CDS.1309840.1310463.fwd or RefSeq.717962.3.FP929038.CDS.1364938.1365567.fwd or RefSeq.717962.3.FP929038.CDS.1907012.1907677.fwd.
- R 3 Hydroxybutanoyl CoA <-> H2O + Crotonyl CoA in the cytosol_0. 3R 3 Hydroxybutanoyl CoA hydro lyase, encoded by (fig|717962.3.peg.2600) or (fig|717962.3.peg.1305) or (fig|717962.3.peg.66).
- FAD + H + Glutaryl CoA <-> CO2 + Crotonyl CoA + FADH2 in the cytosol_0. Glutaryl CoA acceptor 2 3 oxidoreductase decarboxylating, encoded by fig|717962.3.peg.1453.
- NADH + H + Crotonyl CoA -> NAD + Butyryl CoA in the cytosol_0. Butanoyl CoA acceptor 2 3 oxidoreductase, encoded by RefSeq.717962.3.FP929038.CDS.1678259.1679404.fwd or (fig|717962.3.peg.2571) or (fig|717962.3.peg.1418) or (fig|717962.3.peg.1471) or (fig|717962.3.peg.998) or (fig|717962.3.peg.2603).
- S 3 Hydroxybutyryl CoA <-> H2O + Crotonyl CoA in the cytosol_0. S 3 Hydroxybutanoyl CoA hydro lyase, encoded by (fig|717962.3.peg.1341) or (fig|717962.3.peg.582) or (fig|717962.3.peg.1340).
- H2O + dCMP -> Phosphate + Deoxycytidine in the cytosol_0. 2 Deoxycytidine 5 monophosphate phosphohydrolase, encoded by fig|717962.3.peg.3060.
- H2O + H + Deoxycytidine -> NH3 + Deoxyuridine in the cytosol_0. Deoxycytidine aminohydrolase, encoded by (RefSeq.717962.3.FP929038.CDS.2728432.2728911.fwd or (fig|717962.3.peg.2581)) or (fig|717962.3.peg.1902).
- H2O + Deoxylimonate <-> H + Deoxylimononic acid D ring lactone in the cytosol_0. Deoxylimonate A ring lactonohydrolase, encoded by (fig|717962.3.peg.455) or RefSeq.717962.3.FP929038.CDS.689274.690254.fwd.
- FADH2 + Ubiquinone 8 -> FAD + H + Ubiquinol 8 in the cytosol_0. succinate dehyrdogenase, encoded by (fig|717962.3.peg.85) and (fig|717962.3.peg.84).
- H + Myristoyl ACP + 1 tetradecanoyl sn glycerol 3 phosphate -> ACP + 1 2 ditetradecanoyl sn glycerol 3 phosphate in the cytosol_0. 1 tetradecanoyl sn glycerol 3 phosphate O acyltransferase n C14 0, encoded by (fig|717962.3.peg.3153) or RefSeq.717962.3.FP929038.CDS.3331111.3331836.fwd.
- H2O + H + Creatinine <-> NH3 + N Methylhydantoin in the cytosol_0. Creatinine iminohydrolase, encoded by fig|717962.3.peg.1456.
- ATP + Nucleoside phosphate <-> ADP + NDP in the cytosol_0. ATP nucleoside phosphate phosphotransferase, encoded by (fig|717962.3.peg.2247) or RefSeq.717962.3.FP929038.CDS.2152570.2153103.fwd or (fig|717962.3.peg.319) or RefSeq.717962.3.FP929038.CDS.2378982.2379623.rev or RefSeq.717962.3.FP929038.CDS.537233.537817.fwd or (fig|717962.3.peg.1990).
- H2O + 2 Hydroxy 6 oxo octa 2 4 dienoate <-> H + Propionate + Oxopent 4 enoate in the cytosol_0. 2 Hydroxy 6 oxo octa 2 4 dienoate acylhydrolase, encoded by fig|717962.3.peg.1091.
- H2O + 2 Hydroxy 6 oxo 2 aminophenyl hexa 2 4 dienoate <-> H + Anthranilate + Oxopent 4 enoate in the cytosol_0. 2 hydroxy 6 oxo 2 aminophenyl hexa 2 4 dienoate benzoylhydrolase, encoded by fig|717962.3.peg.1091.
- H2O + 2 Hydroxy 6 oxo 6 2 carboxyphenyl hexa 2 4 dienoate <-> H + Oxopent 4 enoate + Phthalate in the cytosol_0. R07802, encoded by fig|717962.3.peg.1091.
- H2O + 2 Hydroxy 6 oxo 7 methylocta 2 4 dienoate <-> H + Oxopent 4 enoate + Isobutyrate in the cytosol_0. 2 Hydroxy 6 oxo 7 methylocta 2 4 dienoate acylhydrolase, encoded by fig|717962.3.peg.1091.
- ATP + H + Isobutyrate <-> ADP + 2 Methylpropionyl phosphate in the cytosol_0. ATP branched chain fatty acid 1 phosphotransferase, encoded by RefSeq_._717962_._3_._FP929038_._CDS_._758094_._759422_._fwd.
- H2O + NAD + o Formylbenzoic acid <-> NADH + 2 H + Phthalate in the cytosol_0. 2 formylbenzoate NAD oxidoreductase, encoded by fig|717962.3.peg.3175.
- H2O + PPi -> 2 Phosphate + H in the cytosol_0. diphosphate phosphohydrolase, encoded by (fig|717962.3.peg.1085) or (fig|717962.3.peg.1086).
- ATP + 1 2 Diacyl sn glycerol ditetradec 7 enoyl <-> ADP + 1 2 ditetradec 7 enoyl sn glycerol 3 phosphate in the cytosol_0. diacylglycerol kinase n C14 1, encoded by fig|717962.3.peg.1660.
- H2O + H + Cytosine -> NH3 + Uracil in the cytosol_0. Cytosine aminohydrolase, encoded by fig|717962.3.peg.385.
- NAD + 3 Hydroxy OPC8 CoA <-> NADH + H + 3 Oxo OPC8 CoA in the cytosol_0. R07890, encoded by RefSeq.717962.3.FP929038.CDS.1502650.1503489.rev or RefSeq.717962.3.FP929038.CDS.1087182.1088129.fwd or RefSeq.717962.3.FP929038.CDS.3123121.3123960.rev or (fig|717962.3.peg.1333) or RefSeq.717962.3.FP929038.CDS.1535270.1536223.fwd or RefSeq.717962.3.FP929038.CDS.3385048.3386019.rev or RefSeq.717962.3.FP929038.CDS.3125179.3126084.rev.
- H2O + NAD + Sinapaldehyde <-> NADH + 2 H + Sinapate in the cytosol_0. sinapoyl aldehyde NAD oxidoreductase, encoded by RefSeq.717962.3.FP929038.CDS.3324278.3325522.fwd or (fig|717962.3.peg.3148).
- H2O + NADP + Sinapaldehyde <-> NADPH + 2 H + Sinapate in the cytosol_0. sinapoyl aldehyde NADP oxidoreductase, encoded by RefSeq.717962.3.FP929038.CDS.3324278.3325522.fwd or (fig|717962.3.peg.3148).
- H2O + NAD + alpha Amino acid <-> NADH + NH3 + 2 Oxo acid in the cytosol_0. alpha amino acid NAD oxidoreductase deaminating, encoded by fig|717962.3.peg.427.
- H2O + NAD + L Amino acid <-> NADH + NH3 + 2 Oxo acid in the cytosol_0. L amino aicd NAD oxidoreductase deaminating, encoded by fig|717962.3.peg.427.
- H2O + NADP + alpha Amino acid <-> NADPH + NH3 + 2 Oxo acid in the cytosol_0. alpha amino acid NADP oxidoreductase deaminating, encoded by fig|717962.3.peg.427.
- ATP + Shikimate <-> ADP + H + 3 phosphoshikimate in the cytosol_0. ATP shikimate 3 phosphotransferase, encoded by ((fig|717962.3.peg.1031) or (fig|717962.3.peg.2818)) or (RefSeq.717962.3.FP929038.CDS.1225107.1225625.fwd or RefSeq.717962.3.FP929038.CDS.2992726.2993508.fwd).
- H2O + Guanosine 3 5 bisdiphosphate -> PPi + GDP in the cytosol_0. guanosine 3 5 bisdiphosphate 3 diphosphohydrolase, encoded by fig|717962.3.peg.2374.
- NH3 + 2 5 Dioxopentanoate -> H2O + H + 1 Pyrroline 4 hydroxy 2 carboxylate in the cytosol_0. 1 Pyrroline 4 hydroxy 2 carboxylate aminohydrolase decyclizing, encoded by fig|717962.3.peg.1454.
- D Mucic acid -> H2O + 5 Dehydro 4 deoxy D glucarate in the cytosol_0. galactarate hydro lyase 5 dehydro 4 deoxy D glucarate forming, encoded by RefSeq.717962.3.FP929038.CDS.423787.424806.fwd or (fig|717962.3.peg.214) or (fig|717962.3.peg.556).
- NAD + 2 Deoxy D gluconate <-> NADH + H + 3 Dehydro 2 deoxy D gluconate in the cytosol_0. R04049, encoded by fig|717962.3.peg.1334.
- H2O + Inositol 1 phosphate -> Phosphate + L Inositol in the cytosol_0. 1D myo Inositol 1 phosphate phosphohydrolase, encoded by fig|717962.3.peg.476.
- NAD + R Mandelate <-> NADH + H + Benzoylformate in the cytosol_0. R03790, encoded by fig|717962.3.peg.3175.
- ATP + AMP + H <-> 2 ADP in the cytosol_0. ATP AMP phosphotransferase, encoded by (RefSeq.717962.3.FP929038.CDS.1430057.1430701.rev or (fig|717962.3.peg.1223)) or RefSeq.717962.3.FP929038.CDS.1082337.1083116.fwd.
- H2O + H + dCMP -> NH3 + dUMP in the cytosol_0. dCMP aminohydrolase, encoded by (fig|717962.3.peg.540) or RefSeq.717962.3.FP929038.CDS.2064958.2065539.fwd.
- 4 Coumaroyl CoA + Pelargonin <-> CoA + Pelargonidin 3 O beta D glucoside 5 O 6 coumaroyl beta D glucoside in the cytosol_0. hydroxycinnamoyl CoA anthocyanidin 3 5 diglucoside 5 O glucoside 6 O hydroxycinnamoyltransferase, encoded by fig|717962.3.peg.3257.
- H2O + L histidinol phosphate -> Phosphate + L Histidinol in the cytosol_0. L Histidinol phosphate phosphohydrolase, encoded by fig|717962.3.peg.474.
- NAD + L Histidinol <-> NADH + H + L Histidinal in the cytosol_0. L Histidinol NAD oxidoreductase, encoded by ((fig|717962.3.peg.1597) or RefSeq.717962.3.FP929038.CDS.1823984.1825279.fwd) or ((fig|717962.3.peg.1597) or RefSeq.717962.3.FP929038.CDS.1823984.1825279.fwd).
- H2O + NAD + L Histidinal -> NADH + 2 H + L Histidine in the cytosol_0. L histidinal NAD oxidoreductase, encoded by ((fig|717962.3.peg.1597) or RefSeq.717962.3.FP929038.CDS.1823984.1825279.fwd) or ((fig|717962.3.peg.1597) or RefSeq.717962.3.FP929038.CDS.1823984.1825279.fwd).
- ATP + Volemulose <-> ADP + Sedoheptulose 1 phosphate in the cytosol_0. ATP sedoheptulose 1 phosphotransferase, encoded by RefSeq_._717962_._3_._FP929038_._CDS_._212443_._213243_._fwd.
- 2 H + Hexose + Phosphoramidate <-> NH3 + alpha D Hexose 1 phosphate in the cytosol_0. phosphoramidate hexose 1 phosphotransferase, encoded by RefSeq_._717962_._3_._FP929038_._CDS_._1884981_._1885361_._fwd.
- NAD + 4 Phosphonooxy threonine <-> NADH + H + 2 Amino 3 oxo 4 phosphonooxybutyrate in the cytosol_0. NAD dependent threonine 4 phosphate dehydrogenase, encoded by (RefSeq.717962.3.FP929038.CDS.411388.412422.fwd or (fig|717962.3.peg.202)) or (RefSeq.717962.3.FP929038.CDS.411388.412422.fwd or (fig|717962.3.peg.202)).
- H + 2 Amino 3 oxo 4 phosphonooxybutyrate -> CO2 + 3 Amino 2 oxopropyl phosphate in the cytosol_0. R07406, encoded by RefSeq.717962.3.FP929038.CDS.411388.412422.fwd or (fig|717962.3.peg.202).
- NAD + 4 Phosphonooxy threonine <-> NADH + CO2 + 3 Amino 2 oxopropyl phosphate in the cytosol_0. 4 phosphonooxythreonine NAD oxidoreductase, encoded by RefSeq.717962.3.FP929038.CDS.411388.412422.fwd or (fig|717962.3.peg.202).
- H2O + H + Cyromazine <-> NH3 + N Cyclopropylammeline in the cytosol_0. R06970, encoded by fig|717962.3.peg.540.
- H2O + H + N Cyclopropylammeline <-> NH3 + N Cyclopropylammelide in the cytosol_0. R06971, encoded by fig|717962.3.peg.540.
- H2O + H + N Cyclopropylammelide <-> Cyanuric acid + Cyclopropylamine in the cytosol_0. R06972, encoded by fig|717962.3.peg.540.
- H2O + NAD + Geranial <-> NADH + 2 H + Geranic acid in the cytosol_0. R08086, encoded by fig|717962.3.peg.3175.
- H2O + gly pro L -> Glycine + L Proline in the cytosol_0. methionyl aminopeptidase, encoded by ((fig|717962.3.peg.1222) or (fig|717962.3.peg.1865)) or (fig|717962.3.peg.2747) or (fig|717962.3.peg.644) or (fig|717962.3.peg.644).
- H2O + NADP + gamma glutamyl gamma butyraldehyde -> NADPH + 2 H + gamma Glutamyl GABA in the cytosol_0. R07418, encoded by fig|717962.3.peg.3175.
- H2O + dGMP -> Phosphate + Deoxyguanosine in the cytosol_0. 2 Deoxyguanosine 5 monophosphate phosphohydrolase, encoded by fig|717962.3.peg.3060.
- ATP + CoA + fa4 -> PPi + AMP + fa4coa in the cytosol_0. FACOAL150anteiso, encoded by (fig|717962.3.peg.1560) or (fig|717962.3.peg.364).
- L Arabinose <-> L Ribulose in the cytosol_0. L Arabinose aldose ketose isomerase, encoded by (RefSeq.717962.3.FP929038.CDS.2803129.2804730.fwd or (fig|717962.3.peg.2651)) or (fig|717962.3.peg.3158).
- ATP + L Ribulose <-> ADP + H + L ribulose 5 phosphate in the cytosol_0. ATP L ribulose 5 phosphotransferase, encoded by fig|717962.3.peg.2652.
- L ribulose 5 phosphate <-> L Xylulose 5 phosphate in the cytosol_0. L ribulose 5 phosphate 3 epimerase, encoded by fig|717962.3.peg.2369.
- 3 H2O + GTP -> PPi + Formate + 3 H + 2 5 Diamino 6 5 phosphoribosylamino 4 pyrimidineone in the cytosol_0. GTP 7 8 8 9 dihydrolase diphosphate forming, encoded by fig|717962.3.peg.1456.
- H2O + H + 2 5 Diamino 6 5 phosphoribosylamino 4 pyrimidineone -> NH3 + 5 Amino 6 5 phosphoribosylaminouracil in the cytosol_0. 2 5 Diamino 6 hydroxy 4 5 phosphoribosylamino pyrimidine 2 aminohydrolase, encoded by ((fig|717962.3.peg.1454) and (fig|717962.3.peg.1454)) or ((fig|717962.3.peg.2354) or (fig|717962.3.peg.7)).
- NADP + 5 Amino 6 5 phosphoribitylaminouracil <-> NADPH + H + 5 Amino 6 5 phosphoribosylaminouracil in the cytosol_0. 5 amino 6 5 phosphoribitylaminouracil NADP 1 oxidoreductase, encoded by (fig|717962.3.peg.1454) or (fig|717962.3.peg.1454).
- H2O + Glycerophosphocholine -> H + Glycerol 3 phosphate + Choline in the cytosol_0. sn Glycero 3 phosphocholine glycerophosphohydrolase, encoded by (fig|717962.3.peg.392) or (fig|717962.3.peg.1895) or RefSeq.717962.3.FP929038.CDS.622511.623233.fwd or RefSeq.717962.3.FP929038.CDS.2045151.2045978.fwd.
- NADP + Choline <-> NADPH + H + Betaine aldehyde in the cytosol_0. R08558, encoded by (fig|717962.3.peg.2447) or (fig|717962.3.peg.200).
- NAD + Choline <-> NADH + H + Betaine aldehyde in the cytosol_0. R08557, encoded by (fig|717962.3.peg.2447) or (fig|717962.3.peg.200).
- D Ribose <-> D Ribulose in the cytosol_0. D ribose aldose ketose isomerase, encoded by (fig|717962.3.peg.2453) or RefSeq.717962.3.FP929038.CDS.2600380.2600568.fwd.
- D Ribulose -> D Arabinose in the cytosol_0. D arabinose aldose ketose isomerase, encoded by unknown gene.
- S Hydroxydecanoyl CoA <-> H2O + 2E Decenoyl CoA in the cytosol_0. S Hydroxydecanoyl CoA hydro lyase, encoded by (fig|717962.3.peg.1341) or (fig|717962.3.peg.582) or (fig|717962.3.peg.1340).
- ATP + 1 2 Diacyl sn glycerol dioctadec 11 enoyl <-> ADP + 1 2 dioctadec 11 enoyl sn glycerol 3 phosphate in the cytosol_0. diacylglycerol kinase n C18 1, encoded by fig|717962.3.peg.1660.
- S 3 Hydroxydodecanoyl CoA <-> H2O + 2E Dodecenoyl CoA in the cytosol_0. S 3 Hydroxydodecanoyl CoA hydro lyase, encoded by (fig|717962.3.peg.1341) or (fig|717962.3.peg.582) or (fig|717962.3.peg.1340).
- Caffeoyl CoA + Cyanin <-> CoA + Cyanidin 3 glucoside 5 caffeoylglucoside in the cytosol_0. hydroxycinnamoyl CoA anthocyanidin 3 5 diglucoside 5 O glucoside 6 O hydroxycinnamoyltransferase, encoded by fig|717962.3.peg.3257.
- ATP + NH3 + Undecaprenyl diphospho N acetylmuramoyl N acetylglucosamine L alanyl D glutamyl L lysyl D alanyl D alanine -> ADP + Phosphate + H + Undecaprenyl diphospho N acetylmuramoyl N acetylglucosamine L alanyl D glutaminyl L lysyl D alanyl D alanine in the cytosol_0. Undecaprenyl diphospho N acetylmuramoyl N acetylglucosamine, encoded by fig|717962.3.peg.3108.
- 2 5 Aminolevulinate -> 2 H2O + H + Porphobilinogen in the cytosol_0. 5 aminolevulinate hydro lyase adding 5 aminolevulinate and cyclizing porphobilinogen forming, encoded by (fig|717962.3.peg.3151) or RefSeq.717962.3.FP929038.CDS.3328618.3329604.fwd.
- H2O + 4 Porphobilinogen -> 4 NH3 + Hydroxymethylbilane in the cytosol_0. porphobilinogen 4 2 carboxyethyl 3 carboxymethylpyrrol 2 ylmethyltransferase hydrolysing, encoded by (fig|717962.3.peg.3150) or RefSeq.717962.3.FP929038.CDS.3326146.3328545.fwd.
- GDP L gulose <-> GDP L galactose in the cytosol_0. R07673, encoded by fig|717962.3.peg.250.
- Caffeoyl CoA + Delphin <-> CoA + Delphinidin 3 glucoside 5 caffoyl glucoside in the cytosol_0. hydroxycinnamoyl CoA anthocyanidin 3 5 diglucoside 5 O glucoside 6 O hydroxycinnamoyltransferase, encoded by fig|717962.3.peg.3257.
- Tartrate -> H2O + Oxaloacetate in the cytosol_0. R tartrate hydro lyase oxaloacetate forming, encoded by (fig|717962.3.peg.292) or (fig|717962.3.peg.293).
- ATP + Inositol 1 3 4 trisphosphate <-> ADP + Inositol 1 3 4 5 tetrakisphosphate in the cytosol_0. ATP 1D myo inositol 1 3 4 trisphosphate 5 phosphotransferase, encoded by fig|717962.3.peg.905.
- L erythro 3 Methylmalyl CoA <-> H2O + Mesaconyl CoA in the cytosol_0. R05076, encoded by (fig|717962.3.peg.1341) or (fig|717962.3.peg.582) or (fig|717962.3.peg.1340).
- H + L Threonine phosphate -> CO2 + R 1 Aminopropan 2 yl phosphate in the cytosol_0. L threonine O 3 phosphate carboxy lyase, encoded by fig|717962.3.peg.621.
- <->. ATP ADP phosphatransferase, encoded by RefSeq_._717962_._3_._FP929038_._CDS_._1117749_._1118276_._fwd.
- S 3 Hydroxyhexadecanoyl CoA <-> H2O + 2E Hexadecenoyl CoA in the cytosol_0. S 3 Hydroxyhexadecanoyl CoA hydro lyase, encoded by (fig|717962.3.peg.1341) or (fig|717962.3.peg.582) or (fig|717962.3.peg.1340).
- NAD + 5beta Cholestane 3alpha 7alpha 26 triol <-> NADH + H + 3alpha 7alpha Dihydroxy 5beta cholestan 26 al in the cytosol_0. R04805, encoded by (fig|717962.3.peg.2447) or (fig|717962.3.peg.200).
- Xylose <-> D Lyxulose in the cytosol_0. D xylose aldose ketose isomerase, encoded by RefSeq.717962.3.FP929038.CDS.1280740.1282089.fwd or (fig|717962.3.peg.1166) or RefSeq.717962.3.FP929038.CDS.1377903.1379165.fwd or (fig|717962.3.peg.1083).
- H2O + NAD + 3 Methylsalicylaldehyde <-> NADH + 2 H + 3 Methylsalicylate in the cytosol_0. R06914, encoded by fig|717962.3.peg.3175.
- -> RNA transcription in the cytosol_0. RNA transcription, encoded by unknown gene and ((fig|717962.3.peg.2435) or (fig|717962.3.peg.1505)) and (RefSeq.717962.3.FP929038.CDS.522065.522424.fwd or (fig|717962.3.peg.304)) and unknown gene and (fig|717962.3.peg.1215) and unknown genes and RefSeq.717962.3.FP929038.CDS.1927650.1928756.fwd and (fig|717962.3.peg.1148) and unknown gene and (fig|717962.3.peg.1557) and (fig|717962.3.peg.1147) and (fig|717962.3.peg.2878).
- H + Palmitoyl ACP + 1 hexadecanoyl sn glycerol 3 phosphate -> ACP + 1 2 dihexadecanoyl sn glycerol 3 phosphate in the cytosol_0. 1 hexadecanoyl sn glycerol 3 phosphate O acyltransferase n C16 0, encoded by (fig|717962.3.peg.3153) or RefSeq.717962.3.FP929038.CDS.3331111.3331836.fwd.
- NAD + 2 keto 3 deoxygluconate <-> NADH + H + 2 5 Diketo 3 deoxy D gluconate in the cytosol_0. 2 Dehydro 3 deoxy D gluconate NAD 5 oxidoreductase, encoded by fig|717962.3.peg.1334.
- 3 Hydroxypropanoyl CoA <-> H2O + Acrylyl CoA in the cytosol_0. 3 Hydroxypropionyl CoA hydro lyase, encoded by (fig|717962.3.peg.1341) or (fig|717962.3.peg.582) or (fig|717962.3.peg.1340).
- beta Alanyl CoA <-> NH3 + Acrylyl CoA in the cytosol_0. beta alanyl CoA ammonia lyase acryloyl CoA forming, encoded by RefSeq.717962.3.FP929038.CDS.3497706.3499082.rev or (fig|717962.3.peg.3305).
- H2O + H + 4 Imidazolone 5 propanoate -> N Formimino L glutamate in the cytosol_0. 4 imidazolone 5 propanoate amidohydrolase, encoded by (fig|717962.3.peg.3055) or (fig|717962.3.peg.1270).
- H2O + AMP -> Phosphate + Adenosine in the cytosol_0. Adenosine 5 monophosphate phosphohydrolase, encoded by fig|717962.3.peg.3060.
- H2O + Dihydrophloroglucinol <-> H + 3 Hydroxy 5 oxohexanoate in the cytosol_0. R07831, encoded by fig|717962.3.peg.1091.
- H2O + 1 tetradec 7 enoyl sn glycerol 3 phosphate -> 2 H + Glycerol 3 phosphate + tetradecenoate in the cytosol_0. Lysophospholipase L1 2 acylglycerophosphotidate n C14 1 periplasm, encoded by (fig|717962.3.peg.455) or RefSeq.717962.3.FP929038.CDS.689274.690254.fwd.
- H2O + 6 Oxo 2 hydroxy 7 4 chlorophenyl 3 8 8 trichloroocta 2E 4E 7E trienoate <-> H + 2 4 Chlorophenyl 3 3 dichloropropenoate + 2 Hydroxy 3 chloropenta 2 4 dienoate in the cytosol_0. R05363, encoded by fig|717962.3.peg.1091.
- H2O + N Methylhexanamide <-> Methanamine + Hexanoate in the cytosol_0. N Methylhexanamide amidohydrolase, encoded by fig|717962.3.peg.3274.
- Sphingosyl phosphocholine + Acyl CoA <-> CoA + 2 H + Sphingomyelin in the cytosol_0. Acyl CoA sphingosine N acyltransferase, encoded by RefSeq_._717962_._3_._FP929038_._CDS_._690269_._690925_._fwd.
- H2O + L Ascorbate 6 phosphate -> 3 keto L gulonate 6 phosphate in the cytosol_0. R07677, encoded by fig|717962.3.peg.161.
- H2O + GTP -> Formate + H + 7 8 Dihydroneopterin 3 triphosphate in the cytosol_0. GTP 7 8 8 9 dihydrolase, encoded by (fig|717962.3.peg.1912) or (RefSeq.717962.3.FP929038.CDS.2491272.2493032.rev or (fig|717962.3.peg.2843) or (fig|717962.3.peg.2363) or RefSeq.717962.3.FP929038.CDS.3013626.3015359.fwd).
- 2 RSH + ROOH <-> H2O + Alcohol + R S S R in the cytosol_0. thiol containing reductant hydroperoxide oxidoreductase, encoded by RefSeq_._717962_._3_._FP929038_._CDS_._1033826_._1034281_._fwd.
- ATP + Protein tyrosine <-> ADP + Protein tyrosine phosphate in the cytosol_0. ATP protein L tyrosine O phosphotransferase, encoded by (fig|717962.3.peg.2219) or RefSeq.717962.3.FP929038.CDS.2352018.2353019.rev.
- H2O + NAD + Aminoacetaldehyde -> NADH + Glycine + 2 H in the cytosol_0. aldehyde dehydrogenase aminoacetaldehyde NAD, encoded by fig|717962.3.peg.3063.
- H2O + NAD + 1 Hydroxy 2 naphthaldehyde <-> NADH + 2 H + 1 Hydroxy 2 naphthoate in the cytosol_0. R05649, encoded by fig|717962.3.peg.3175.
- 2 Oxo 6 aminocaproate -> H2O + H + delta1 Piperideine 2 carboxylate in the cytosol_0. R04175, encoded by unknown gene.
- H2O + CMP -> Phosphate + Cytidine in the cytosol_0. Cytidine 5 monophosphate phosphohydrolase, encoded by fig|717962.3.peg.3060.
- GTP + Cytidine <-> GDP + CMP + H in the cytosol_0. GTP cytidine 5 phosphotransferase, encoded by (fig|717962.3.peg.1508) or RefSeq.717962.3.FP929038.CDS.1735490.1737151.fwd.
- ATP + Cytidine <-> ADP + CMP + H in the cytosol_0. ATP cytidine 5 phosphotransferase, encoded by (fig|717962.3.peg.1508) or RefSeq.717962.3.FP929038.CDS.1735490.1737151.fwd.
- UTP + Cytidine <-> UDP + CMP + H in the cytosol_0. UTP cytidine 5 phosphotransferase, encoded by (fig|717962.3.peg.1508) or RefSeq.717962.3.FP929038.CDS.1735490.1737151.fwd.
- H2O + H + Cytidine -> NH3 + Uridine in the cytosol_0. Cytidine aminohydrolase, encoded by (RefSeq.717962.3.FP929038.CDS.2728432.2728911.fwd or (fig|717962.3.peg.2581)) or (fig|717962.3.peg.1902).
- H2O + Ala Leu -> L Alanine + L Leucine in the cytosol_0. RXN0 6979c, encoded by ((fig|717962.3.peg.1222) or (fig|717962.3.peg.1865)) or (fig|717962.3.peg.2747) or (fig|717962.3.peg.644) or (fig|717962.3.peg.644).
- Styrene oxide <-> alpha Tolualdehyde in the cytosol_0. Styrene oxide isomerase, encoded by RefSeq_._717962_._3_._FP929038_._CDS_._1222992_._1223639_._fwd.
- H2O + NAD + alpha Tolualdehyde <-> NADH + H + PACT in the cytosol_0. Phenylacetaldehyde NAD oxidoreductase, encoded by RefSeq_._717962_._3_._FP929038_._CDS_._1851366_._1852613_._fwd.
- ATP + L Homoserine <-> ADP + H + O Phospho L homoserine in the cytosol_0. ATP L homoserine O phosphotransferase, encoded by fig|717962.3.peg.211.
- H2O + O Phospho L homoserine -> Phosphate + L Threonine in the cytosol_0. O phospho L homoserine phosphate lyase adding waterL threonine forming, encoded by (fig|717962.3.peg.1896) or RefSeq.717962.3.FP929038.CDS.2046056.2047546.rev.
- NAD + trans 3 Chloro 2 propene 1 ol <-> NADH + H + 3 Chloroallyl aldehyde in the cytosol_0. trans 3 Chloro 2 propene 1 ol NAD oxidoreductase, encoded by (fig|717962.3.peg.2447) or (fig|717962.3.peg.200).
- L 2 Amino 6 oxopimelate -> H2O + H + tetrahydrodipicolinate in the cytosol_0. R04336, encoded by unknown gene.
- H + H2CO3 <-> H2O + CO2 in the cytosol_0. carbonate hydro lyase carbon dioxide forming, encoded by RefSeq.717962.3.FP929038.CDS.666524.667096.fwd or (fig|717962.3.peg.439).
- H2O + Inositol 3 phosphate -> Phosphate + L Inositol in the cytosol_0. 1D myo Inositol 3 phosphate phosphohydrolase, encoded by fig|717962.3.peg.476.
- NAD + Secondary alcohol <-> NADH + H + Ketone in the cytosol_0. Secondary, encoded by (fig|717962.3.peg.2447) or (fig|717962.3.peg.200).
- ATP + CoA + fa12 -> PPi + AMP + fa12coa in the cytosol_0. FACOAL170anteiso, encoded by (fig|717962.3.peg.1560) or (fig|717962.3.peg.364).
- NAD + cis 3 Chloro 2 propene 1 ol <-> NADH + H + cis 3 Chloroallyl aldehyde in the cytosol_0. cis 3 chloro 2 propene 1 ol NAD oxidoreductase, encoded by (fig|717962.3.peg.2447) or (fig|717962.3.peg.200).
- H2O + 2 Hydroxy 6 oxonona 2 4 diene 1 9 dioate -> Succinate + H + Oxopent 4 enoate in the cytosol_0. 2 Hydroxy 6 oxonona 2 4 diene 1 9 dioate succinylhydrolase, encoded by fig|717962.3.peg.1091.
- H2O + NAD + NH3 <-> NADH + 2 H + Hydroxylamine in the cytosol_0. ammonia NAD oxidoreductase, encoded by RefSeq.717962.3.FP929038.CDS.836585.838183.fwd or (fig|717962.3.peg.605).
- 2 H + 2 Amino 3 carboxymuconate semialdehyde <-> CO2 + 2 Aminomuconate semialdehyde in the cytosol_0. 2 Amino 3 carboxymuconate semialdehyde carboxy lyase, encoded by RefSeq_._717962_._3_._FP929038_._CDS_._546601_._548298_._rev.
- PPi + Biotinyl 5 AMP -> ATP + BIOT in the cytosol_0. biotin CoA ligase AMP forming, encoded by RefSeq_._717962_._3_._FP929038_._CDS_._486014_._487147_._rev or RefSeq_._717962_._3_._FP929038_._CDS_._184632_._185825_._fwd.
- -> Protein biosynthesis in the cytosol_0. Protein biosynthesis, encoded by (fig|717962.3.peg.1887) and (fig|717962.3.peg.1228) and (fig|717962.3.peg.1227) and (fig|717962.3.peg.1232) and (fig|717962.3.peg.1242) and ((fig|717962.3.peg.1331) or RefSeq.717962.3.FP929038.CDS.1533448.1533711.fwd) and ((fig|717962.3.peg.1944) or RefSeq.717962.3.FP929038.CDS.2101102.2102502.rev) and (fig|717962.3.peg.1230) and (fig|717962.3.peg.1240) and (fig|717962.3.peg.1241) and ((fig|717962.3.peg.1826) or RefSeq.717962.3.FP929038.CDS.148550.148756.fwd) and ((fig|717962.3.peg.2737) or RefSeq.717962.3.FP929038.CDS.2901861.2903255.fwd) and (fig|717962.3.peg.195) and ((fig|717962.3.peg.2860) or RefSeq.717962.3.FP929038.CDS.3029354.3030436.fwd) and ((fig|717962.3.peg.1891) or (fig|717962.3.peg.1823)) and ((fig|717962.3.peg.1732) or RefSeq.717962.3.FP929038.CDS.1966177.1966485.fwd) and (fig|717962.3.peg.1205) and (fig|717962.3.peg.1236) and (fig|717962.3.peg.1769) and (fig|717962.3.peg.2173) and ((fig|717962.3.peg.1607) or RefSeq.717962.3.FP929038.CDS.1835989.1836165.fwd) and (fig|717962.3.peg.1217) and (fig|717962.3.peg.1892) and (fig|717962.3.peg.145) and ((fig|717962.3.peg.935) or RefSeq.717962.3.FP929038.CDS.129067.130290.rev) and (fig|717962.3.peg.881) and (fig|717962.3.peg.1225) and (RefSeq.717962.3.FP929038.CDS.2536311.2537267.rev or (fig|717962.3.peg.2403)) and (RefSeq.717962.3.FP929038.CDS.135827.137578.rev or RefSeq.717962.3.FP929038.CDS.3442960.3444759.fwd or (fig|717962.3.peg.940) or (fig|717962.3.peg.3252)) and (fig|717962.3.peg.2892) and (fig|717962.3.peg.1239) and (RefSeq.717962.3.FP929038.CDS.521804.521938.fwd or (fig|717962.3.peg.303)) and (fig|717962.3.peg.2893) and (fig|717962.3.peg.1143) and ((fig|717962.3.peg.1543) or RefSeq.717962.3.FP929038.CDS.1775111.1775296.rev) and (RefSeq.717962.3.FP929038.CDS.3384243.3384440.fwd or (fig|717962.3.peg.3198)) and ((fig|717962.3.peg.3199) or RefSeq.717962.3.FP929038.CDS.3384462.3384818.fwd) and (fig|717962.3.peg.1554) and (RefSeq.717962.3.FP929038.CDS.2595268.2596614.fwd or (fig|717962.3.peg.2448)) and (fig|717962.3.peg.1218) and (fig|717962.3.peg.1243) and unknown genes and ((fig|717962.3.peg.1329) or RefSeq.717962.3.FP929038.CDS.1532604.1532891.fwd) and (fig|717962.3.peg.1235) and (fig|717962.3.peg.1234) and (RefSeq.717962.3.FP929038.CDS.2870926.2874075.fwd or (fig|717962.3.peg.2713)) and (fig|717962.3.peg.1204) and (RefSeq.717962.3.FP929038.CDS.550424.552400.fwd or (fig|717962.3.peg.333)) and (fig|717962.3.peg.1238) and (fig|717962.3.peg.1233) and (fig|717962.3.peg.1229) and (fig|717962.3.peg.146) and (fig|717962.3.peg.1226) and ((fig|717962.3.peg.3251) or RefSeq.717962.3.FP929038.CDS.3441659.3442924.fwd) and (RefSeq.717962.3.FP929038.CDS.1828317.1830959.fwd or (fig|717962.3.peg.1603)) and (fig|717962.3.peg.3206) and ((fig|717962.3.peg.1293) or RefSeq.717962.3.FP929038.CDS.1485330.1487981.rev) and (fig|717962.3.peg.144) and (fig|717962.3.peg.1142) and (fig|717962.3.peg.1231) and (fig|717962.3.peg.3306) and (fig|717962.3.peg.1244) and (fig|717962.3.peg.1237) and (fig|717962.3.peg.2280) and unknown gene and (fig|717962.3.peg.1216) and ((fig|717962.3.peg.1357) or RefSeq.717962.3.FP929038.CDS.1558115.1558561.fwd) and (fig|717962.3.peg.1144) and (RefSeq.717962.3.FP929038.CDS.532534.534219.rev or (fig|717962.3.peg.316)) and (fig|717962.3.peg.1245) and (fig|717962.3.peg.1574) and (fig|717962.3.peg.1219) and (fig|717962.3.peg.1138) and (RefSeq.717962.3.FP929038.CDS.1801037.1801282.fwd or (fig|717962.3.peg.1568)) and (RefSeq.717962.3.FP929038.CDS.1425234.1425758.rev or (fig|717962.3.peg.1214)) and ((fig|717962.3.peg.1734) or RefSeq.717962.3.FP929038.CDS.1966831.1967121.fwd).
- H2O + NAD + cis 2 Methyl 5 isopropylhexa 2 5 dienal <-> NADH + 2 H + cis 2 Methyl 5 isopropylhexa 2 5 dienoic acid in the cytosol_0. cis 2 Methyl 5 isopropylhexa 2 5 dienal dehydrogenase, encoded by fig|717962.3.peg.3175.
- NADPH + H + L Sorbose 1P <-> NADP + Sorbitol 6 phosphate in the cytosol_0. R03234, encoded by fig|717962.3.peg.1296.
- NAD + 4 Hydroxy 5 phenyltetrahydro 1 3 oxazin 2 one <-> NADH + H + 5 Phenyl 1 3 oxazinane 2 4 dione in the cytosol_0. 4 hydroxy 5 phenyltetrahydro 1 3 oxazin 2 one NAD oxidoreductase, encoded by (fig|717962.3.peg.2447) or (fig|717962.3.peg.200).
- ATP + H + dGMP <-> ADP + dGDP in the cytosol_0. ATP dGMP phosphotransferase, encoded by ((fig|717962.3.peg.2247) or RefSeq.717962.3.FP929038.CDS.2152570.2153103.fwd or (fig|717962.3.peg.319) or RefSeq.717962.3.FP929038.CDS.2378982.2379623.rev or RefSeq.717962.3.FP929038.CDS.537233.537817.fwd or (fig|717962.3.peg.1990)) or ((fig|717962.3.peg.2247) or RefSeq.717962.3.FP929038.CDS.2152570.2153103.fwd or (fig|717962.3.peg.319) or RefSeq.717962.3.FP929038.CDS.2378982.2379623.rev or RefSeq.717962.3.FP929038.CDS.537233.537817.fwd or (fig|717962.3.peg.1990)).
- ACTN <-> S Acetoin in the cytosol_0. Acetoin racemase, encoded by (fig|717962.3.peg.2396) or RefSeq.717962.3.FP929038.CDS.2528617.2529285.rev.
- ATP + L Fucose <-> ADP + H + L Fucose 1 phosphate in the cytosol_0. ATP 6 deoxy L galactose 1 phosphotransferase, encoded by fig|717962.3.peg.1172.
- H + Tetradecenoyl ACP + 1 tetradec 7 enoyl sn glycerol 3 phosphate -> ACP + 1 2 ditetradec 7 enoyl sn glycerol 3 phosphate in the cytosol_0. 1 tetradec 7 enoyl sn glycerol 3 phosphate O acyltransferase n C14 1, encoded by (fig|717962.3.peg.3153) or RefSeq.717962.3.FP929038.CDS.3331111.3331836.fwd.
- H2O + NAD + Imidazole acetaldehyde -> NADH + 2 H + 4 Imidazoleacetate in the cytosol_0. Imidazole acetaldehyde NAD oxidoreductase, encoded by fig|717962.3.peg.3063.
- NADH + H + Aldophosphamide <-> NAD + Alcophosphamide in the cytosol_0. alcophosphamide NAD oxidoreductase, encoded by (fig|717962.3.peg.2447) or (fig|717962.3.peg.200).
- NAD + 3 Isopropylmalate <-> NADH + H + 2 isopropyl 3 oxosuccinate in the cytosol_0. 3 Isopropylmalate NAD oxidoreductase, encoded by ((fig|717962.3.peg.3296) or RefSeq.717962.3.FP929038.CDS.3487784.3488872.fwd) or ((fig|717962.3.peg.3296) or RefSeq.717962.3.FP929038.CDS.3487784.3488872.fwd).
- H + 2 isopropyl 3 oxosuccinate -> CO2 + 4MOP in the cytosol_0. R01652, encoded by (fig|717962.3.peg.3296) or RefSeq.717962.3.FP929038.CDS.3487784.3488872.fwd.
- H + L Valine <-> CO2 + Isobutylamine in the cytosol_0. L valine carboxy lyase 2 methylpropanamine forming, encoded by fig|717962.3.peg.318.
- H2O + 2 Acyl sn glycero 3 phosphoglycerol tetradec 7 enoyl -> H + Glycerophosphoglycerol + tetradecenoate in the cytosol_0. Lysophospholipase L2 2 acylglycerophosphoglycerol n C14 1, encoded by (fig|717962.3.peg.455) or RefSeq.717962.3.FP929038.CDS.689274.690254.fwd.
- ATP + Inositol 1 3 4 trisphosphate <-> ADP + Inositol 1 3 4 6 tetrakisphosphate in the cytosol_0. ATP 1D myo inositol 1 3 4 trisphosphate 6 phosphotransferase, encoded by fig|717962.3.peg.905.
- H2O + Acetyl CoA carboxylase phosphate <-> Phosphate + H + Acetyl CoA carboxylase in the cytosol_0. Acetyl CoA carboxylase phosphate phosphohydrolase, encoded by RefSeq_._717962_._3_._FP929038_._CDS_._1042908_._1043393_._fwd.
- ATP + Mevalonic acid <-> ADP + H + 5 phosphomevalonate in the cytosol_0. ATP R mevalonate 5 phosphotransferase, encoded by fig|717962.3.peg.2696.
- dTDP 4 oxo 2 6 dideoxy D glucose <-> dTDP 4 oxo 2 6 dideoxy L mannose in the cytosol_0. dTDP 4 oxo 2 6 dideoxy D glucose 3 5 epimerase, encoded by fig|717962.3.peg.250.
- NAD + 2 Naphthylmethanol <-> NADH + H + 2 Naphthaldehyde in the cytosol_0. 2 naphthylmethanol NAD oxidoreductase, encoded by (fig|717962.3.peg.2447) or (fig|717962.3.peg.200).
- H2O + NAD + 2 Naphthaldehyde <-> NADH + 2 H + 2 Naphthoic acid in the cytosol_0. R06928, encoded by fig|717962.3.peg.3175.
- NAD + 1 Alcohol <-> NADH + H + RCHO in the cytosol_0. primary, encoded by (fig|717962.3.peg.2447) or (fig|717962.3.peg.200).
- H2O + Phytate <-> Phosphate + H + Inositol 1 2 3 5 6 pentakisphosphate in the cytosol_0. myo inositol hexakisphosphate 4 phosphohydrolase, encoded by fig|717962.3.peg.211.
- UDP glucosamine <-> UDP galactosamine in the cytosol_0. UDPglucosamine 4 epimerase, encoded by (fig|717962.3.peg.23) or (fig|717962.3.peg.2150) or RefSeq.717962.3.FP929038.CDS.2282711.2282908.rev.
- H2O + 2 Hydroxy 6 ketononatrienedioate -> H + Fumarate + Oxopent 4 enoate in the cytosol_0. R06789, encoded by fig|717962.3.peg.1091.
- dTDP 4 oxo 2 6 dideoxy alpha D glucose <-> dTDP 4 oxo 2 6 dideoxy L glucose in the cytosol_0. dTDP 4 oxo 2 6 dideoxy D glucose 5 epimerase, encoded by fig|717962.3.peg.250.